One subsystem of Path2Models BMID000000141926, a genome-scale metabolic model of Mycobacterium sp. (strain KMS): 22 reactions and 29 genes.
The model assigns no subsystems; reactions are grouped by the KEGG pathway of their KEGG reaction, so a group may be only a fragment of its pathway. Arrows are two-way because the pipeline did not curate directions.

- D-fructofuranose 1,6-bisphosphate(4-) <-> D-glyceraldehyde 3-phosphate + glycerone phosphate in the intracellular. D-fructose-1,6-bisphosphate D-glyceraldehyde-3-phosphate-lyase (glycerone-phosphate-forming) (EC 4.1.2.13), encoded by Mkms_0514 or Mkms_2748 or MetaCyc_GH4X_518_MONOMER or MetaCyc_GH4X_2765_MONOMER. KEGG R01068, R01070.
- glycerone phosphate <-> D-glyceraldehyde 3-phosphate in the intracellular. D-glyceraldehyde-3-phosphate aldose-ketose-isomerase (EC 5.3.1.1), encoded by Mkms_2452 or MetaCyc_GH4X_2469_MONOMER. KEGG R01015.
- D-glyceraldehyde + glycerone phosphate <-> D-fructofuranose 1-phosphate(2-) in the intracellular. D-Fructose 1-phosphate D-glyceraldehyde-3-phosphate-lyase (EC 4.1.2.13), encoded by Mkms_0514 or Mkms_2748 or MetaCyc_GH4X_518_MONOMER or MetaCyc_GH4X_2765_MONOMER. KEGG R02568.
- 2 H(+) + Protein histidine + D-fructofuranose 1-phosphate(2-) <-> beta-D-fructofuranose + Protein N(pi)-phospho-L-histidine in the intracellular. Protein-N(pai)-phosphohistidine:sugar N(pai)-phosphotransferase (EC 2.7.1.69), encoded by Mkms_0089. KEGG R03232.
- H(+) + NADH(2-) + beta-D-fructofuranose <-> D-glucitol + NAD(+) in the intracellular. D-Glucitol:NAD+ 2-oxidoreductase (EC 1.1.1.12, 1.1.1.14, 1.1.1.15, 1.1.1.9), encoded by Mkms_2830. KEGG R00875.
- H2O + 2 NAD(+) + GDP-alpha-D-mannose <-> 3 H(+) + 2 NADH(2-) + GDP-D-mannuronate in the intracellular. GDP-D-mannose:NAD+ 6-oxidoreductase (EC 1.1.1.132), encoded by MetaCyc_GH4X_4780_MONOMER. KEGG R00880.
- H(+) + ADP + beta-D-fructofuranose 6-phosphate(2-) <-> beta-D-fructofuranose + ATP in the intracellular. ATP:D-fructose 6-phosphotransferase (EC 2.7.1.1, 2.7.1.4), encoded by Mkms_4446. KEGG R00760, R00867.
- H(+) + ADP + D-fructofuranose 1-phosphate(2-) <-> beta-D-fructofuranose + ATP in the intracellular. ATP:D-fructose 1-phosphotransferase (EC 2.7.1.3), encoded by Mkms_0089. KEGG R00866.
- H(+) + D-fructofuranose 1,6-bisphosphate(4-) + ADP <-> ATP + D-fructofuranose 1-phosphate(2-) in the intracellular. ATP:D-fructose-1-phosphate 6-phosphotransferase (EC 2.7.1.56), encoded by Mkms_0090. KEGG R02071.
- (S)-lactaldehyde + glycerone phosphate <-> L-rhamnulose 1-phosphate(2-) in the intracellular. L-Rhamnulose-1-phosphate lactaldehyde-lyase (EC 4.1.2.19), no gene assigned. KEGG R02263.
- H(+) + L-rhamnulose 1-phosphate(2-) + ADP <-> L-rhamnulose + ATP in the intracellular. ATP:L-rhamnulose 1-phosphotransferase (EC 2.7.1.5), encoded by Mkms_4476 or MetaCyc_GH4X_4519_MONOMER. KEGG R03014.
- L-rhamnulose <-> L-rhamnopyranose in the intracellular. L-Rhamnose ketol-isomerase (EC 5.3.1.14), encoded by MetaCyc_GH4X_4521_MONOMER. KEGG R02437.
- L-rhamnofuranose <-> L-rhamnopyranose in the intracellular. R02438, no gene assigned. KEGG R02438.
- H(+) + D-fructofuranose 1,6-bisphosphate(4-) + ADP <-> ATP + beta-D-fructofuranose 6-phosphate(2-) in the intracellular. ATP:D-fructose-6-phosphate 1-phosphotransferase (EC 2.7.1.11), encoded by Mkms_1938 or Mkms_3475 or Mkms_4196 or MetaCyc_GH4X_1949_MONOMER or MetaCyc_GH4X_3502_MONOMER. KEGG R00756, R04779.
- H2O + D-fructofuranose 1,6-bisphosphate(4-) <-> beta-D-fructofuranose 6-phosphate(2-) + phosphate in the intracellular. D-Fructose-1,6-bisphosphate 1-phosphohydrolase (EC 3.1.3.11), encoded by Mkms_4196 or Mkms_1938 or Mkms_3475 or MetaCyc_GH4X_4235_MONOMER. KEGG R00762, R04780.
- beta-D-fructofuranose 6-phosphate(2-) <-> D-mannopyranose 6-phosphate(2-) in the intracellular. D-mannose-6-phosphate aldose-ketose-isomerase (EC 5.3.1.8), encoded by Mkms_1347 or MetaCyc_GH4X_1355_MONOMER. KEGG R00772, R01819.
- alpha-D-mannose 1-phosphate(2-) <-> D-mannopyranose 6-phosphate(2-) in the intracellular. D-mannose 6-phosphate 1,6-phosphomutase (EC 5.4.2.8), encoded by Mkms_1258 or Mkms_1345 or MetaCyc_GH4X_1353_MONOMER. KEGG R01818.
- H(+) + D-fructofuranose 1,6-bisphosphate(4-) + phosphate <-> diphosphate(3-) + beta-D-fructofuranose 6-phosphate(2-) in the intracellular. diphosphate:D-fructose-6-phosphate 1-phosphotransferase (EC 2.7.1.90), encoded by Mkms_1938 or Mkms_3475 or Mkms_4196. KEGG R00764, R02073.
- H(+) + GTP + alpha-D-mannose 1-phosphate(2-) <-> diphosphate(3-) + GDP-alpha-D-mannose in the intracellular. GTP:alpha-D-mannose-1-phosphate guanylyltransferase (EC 2.7.7.13), encoded by Mkms_1338. KEGG R00885.
- H2O + GDP-4-dehydro-6-deoxy-alpha-D-mannose(2-) <-> GDP-alpha-D-mannose in the intracellular. GDP-mannose 4,6-hydro-lyase (GDP-4-dehydro-6-deoxy-D-mannose-forming) (EC 4.2.1.47), encoded by Mkms_0963 or MetaCyc_GH4X_971_MONOMER. KEGG R00888.
- H(+) + GDP-alpha-D-mannose + phosphate <-> H(+) + GDP(2-) + alpha-D-mannose 1-phosphate(2-) in the intracellular. GDP:D-mannose-1-phosphate guanylyltransferase (EC 2.7.7.22), encoded by Mkms_1338. KEGG R00883.
- H(+) + GDP-4-dehydro-6-deoxy-alpha-D-mannose(2-) + NADPH <-> GDP-beta-L-fucose(2-) + NADP(+) in the intracellular. GDP-L-fucose:NADP+ 4-oxidoreductase (3,5-epimerizing) (EC 1.1.1.271), encoded by Mkms_0962. KEGG R05692.

Subsystem: Fructose and mannose metabolism